Pathway: D-Amino acid metabolism - Bacillus amyloliquefaciens LFB112
KEGG pathway bamf00470
Organism: Bacillus amyloliquefaciens LFB112 (Prokaryotes > Bacteria > Bacilli > Bacillus)
Projected from a reference pathway through KEGG orthologs, so not all of it need apply to this organism.
Class: Metabolism > Metabolism of other amino acids

[Reactions]
  D-Ornithine <=> 5-Amino-2-oxopentanoic acid. D-Ornithine + 2-Oxo acid <=> 5-Amino-2-oxopentanoic acid + D-Amino acid (R02459, EC 2.6.1.21). Catalysed by D-alanine transaminase: U722_04995.
  D-Arginine <=> 5-Guanidino-2-oxopentanoate. D-Arginine + 2-Oxo acid <=> 5-Guanidino-2-oxopentanoate + D-Amino acid (R02924, EC 2.6.1.21). Catalysed by D-alanine transaminase: U722_04995.
  L-Arginine <=> D-Arginine (R00567, EC 5.1.1.10). Catalysed by amino-acid racemase: U722_02710.
  L-Alanine <=> D-Alanine (R00401, EC 5.1.1.1). Catalysed by alanine racemase: U722_02515, U722_12285.
  D-Alanine <=> Pyruvate. D-Alanine + 2-Oxoglutarate <=> Pyruvate + D-Glutamate (R01148, EC 2.6.1.21). Catalysed by D-alanine transaminase: U722_04995.
  D-Alanine => D-Alanyl-D-alanine. ATP + 2 D-Alanine <=> ADP + Orthophosphate + D-Alanyl-D-alanine (R01150, EC 6.3.2.4). Catalysed by D-alanine-D-alanine ligase: ddl (U722_02470).
  D-Alanine <=> Pyruvate. D-Amino acid + Pyruvate <=> 2-Oxo acid + D-Alanine (R01344, EC 2.6.1.21). Catalysed by D-alanine transaminase: U722_04995.
  D-Alanine => O-D-Alanyl-poly(ribitol phosphate). ATP + D-Alanine + Poly(ribitol phosphate) <=> AMP + Diphosphate + O-D-Alanyl-poly(ribitol phosphate) (R02718, EC 6.1.1.13). Catalysed by D-alanine--poly(phosphoribitol) ligase subunit 1: U722_19015; D-alanine--poly(phosphoribitol) ligase subunit 2: U722_19025.
  L-Glutamine <=> D-Glutamine (R00579, EC 5.1.1.10). Catalysed by amino-acid racemase: U722_02710.
  D-Glutamine => D-Glutamate. D-Glutamine + H2O <=> D-Glutamate + Ammonia (R01579, EC 3.5.1.2). Catalysed by glutaminase: U722_01445, U722_07800; phosphoribosylformylglycinamidine synthase subunit PurQ / glutaminase: U722_03415.
  D-Glutamate => UDP-N-acetylmuramoyl-L-alanyl-D-glutamate. ATP + UDP-N-acetylmuramoyl-L-alanine + D-Glutamate <=> ADP + Orthophosphate + UDP-N-acetylmuramoyl-L-alanyl-D-glutamate (R02783, EC 6.3.2.9). Catalysed by UDP-N-acetylmuramoylalanine--D-glutamate ligase: murD (U722_08000).
  N-Acetyl-D-glutamate <=> N-Acetyl-L-glutamate (R13097, EC 5.1.1.25). Catalysed by L-Ala-D/L-Glu epimerase / N-acetyl-D-glutamate racemase: U722_06850.
  L-Glutamate <=> D-Glutamate (R00260, EC 5.1.1.3). Catalysed by glutamate racemase: U722_13805.
  L-Serine <=> D-Serine (R00589, EC 5.1.1.10). Catalysed by amino-acid racemase: U722_02710.
  D-Serine <=> Pyruvate. D-Serine <=> Pyruvate + Ammonia (R00221, EC 4.3.1.18). Catalysed by D-serine dehydratase: U722_11930.
  L-Ornithine <=> D-Ornithine (R00672, EC 5.1.1.10). Catalysed by amino-acid racemase: U722_02710.
  D-Phenylalanine <=> Phenylpyruvate. D-Phenylalanine + 2-Oxoglutarate <=> Phenylpyruvate + D-Glutamate (R01582, EC 2.6.1.21). Catalysed by D-alanine transaminase: U722_04995.
  L-Cysteine <=> D-Cysteine (R00903, EC 5.1.1.10). Catalysed by amino-acid racemase: U722_02710.
  LL-2,6-Diaminoheptanedioate <=> meso-2,6-Diaminoheptanedioate (R02735, EC 5.1.1.7). Catalysed by diaminopimelate epimerase: U722_15780.
  meso-2,6-Diaminoheptanedioate => L-Lysine. meso-2,6-Diaminoheptanedioate <=> L-Lysine + CO2 (R00451, EC 4.1.1.20). Catalysed by diaminopimelate decarboxylase: U722_11715.
  L-Lysine <=> D-Lysine (R00460, EC 5.1.1.10). Catalysed by amino-acid racemase: U722_02710.
  D-Lysine => 6-Amino-2-oxohexanoate. D-Lysine + 2-Oxo acid <=> 6-Amino-2-oxohexanoate + D-Amino acid (R02851, EC 2.6.1.21). Catalysed by D-alanine transaminase: U722_04995.
